Pathway: Citrate cycle (TCA cycle) - Helicobacter pylori F16
KEGG pathway hef00020
Organism: Helicobacter pylori F16 (Prokaryotes > Bacteria > Campylobacterota > Helicobacter)
The steps and any description are KEGG's general ones. This genome's genes are matched to them by orthology.
Class: Metabolism > Carbohydrate metabolism

[Citrate cycle, first carbon oxidation, oxaloacetate => 2-oxoglutarate (module M00010, complete in this genome)]
(1) Oxaloacetate + Acetyl-CoA <=> Citrate. Citrate + CoA <=> Acetyl-CoA + H2O + Oxaloacetate (R00351, EC 2.3.3.1). Catalysed by citrate synthase: gltA (HPF16_1294).
(2) Citrate <=> Isocitrate. Citrate <=> cis-Aconitate + H2O (R01325, EC 4.2.1.3). Catalysed by aconitate hydratase 2 / 2-methylisocitrate dehydratase: acnB (HPF16_0581). Then: Isocitrate <=> cis-Aconitate + H2O (R01900, EC 4.2.1.3). Catalysed by aconitate hydratase 2 / 2-methylisocitrate dehydratase: acnB. Alternatively: Citrate <=> Isocitrate (R01324, EC 4.2.1.3). Catalysed by aconitate hydratase 2 / 2-methylisocitrate dehydratase: acnB.
(3) Isocitrate => 2-Oxoglutarate. Isocitrate + NADP+ <=> Oxalosuccinate + NADPH + H+ (R01899, EC 1.1.1.42). Catalysed by isocitrate dehydrogenase: icd (HPF16_1293). Then: Oxalosuccinate <=> 2-Oxoglutarate + CO2 (R00268, EC 1.1.1.42). Catalysed by isocitrate dehydrogenase: icd. Alternatively: Isocitrate + NADP+ <=> 2-Oxoglutarate + CO2 + NADPH + H+ (R00267, EC 1.1.1.42). Catalysed by isocitrate dehydrogenase: icd.

[Citrate cycle (TCA cycle, Krebs cycle) (module M00009, partly present)]
(1) Acetyl-CoA + Oxaloacetate <=> Citrate. Reaction R00351 (gltA), as in step 1 of module M00010.
(2) Citrate <=> Isocitrate. Reaction R01325 (acnB), as in step 2 of module M00010. Then: Reaction R01900 (acnB), as in step 2 of module M00010. Alternatively: Reaction R01324 (acnB), as in step 2 of module M00010.
(3) Isocitrate => 2-Oxoglutarate. Reaction R01899 (icd), as in step 3 of module M00010. Then: Reaction R00268 (icd), as in step 3 of module M00010. Alternatively: Reaction R00267 (icd), as in step 3 of module M00010.
(4) 2-Oxoglutarate + Enzyme N6-(lipoyl)lysine => [Dihydrolipoyllysine-residue succinyltransferase] S-succinyldihydrolipoyllysine. Reaction R00621 then R03316 or R01700. No gene is listed for this step.
(5) [Dihydrolipoyllysine-residue succinyltransferase] S-succinyldihydrolipoyllysine <=> Succinyl-CoA + Enzyme N6-(dihydrolipoyl)lysine. Reaction R02570. No gene is listed for this step.
(6) Enzyme N6-(dihydrolipoyl)lysine <=> Enzyme N6-(lipoyl)lysine. Reaction R07618. No gene is listed for this step.
- Alternative to steps 4-5: 2-Oxoglutarate <=> Succinyl-CoA. 2 Reduced ferredoxin + Succinyl-CoA + CO2 + 2 H+ <=> 2 Oxidized ferredoxin + 2-Oxoglutarate + CoA (R01197, EC 1.2.7.11, 1.2.7.3). Catalysed by 2-oxoglutarate/2-oxoacid ferredoxin oxidoreductase subunit alpha: oorA (HPF16_0769); 2-oxoglutarate/2-oxoacid ferredoxin oxidoreductase subunit beta: oorB (HPF16_0768); 2-oxoglutarate ferredoxin oxidoreductase subunit delta: oorD (HPF16_0770); 2-oxoglutarate ferredoxin oxidoreductase subunit gamma: oorC (HPF16_0767).
(7) Succinyl-CoA <=> Succinate. Reaction R00405 or R00432 or R00727 or R10343. No gene is listed for this step.
(8) Succinate <=> Fumarate. Quinone + Succinate <=> Hydroquinone + Fumarate (R02164, EC 1.3.5.1). Catalysed by succinate dehydrogenase flavoprotein subunit: frdA (HPF16_0198); succinate dehydrogenase iron-sulfur subunit: frdB (HPF16_0197); succinate dehydrogenase subunit C: frdC (HPF16_0199).
(9) Fumarate <=> (S)-Malate. (S)-Malate <=> Fumarate + H2O (R01082, EC 4.2.1.2). Catalysed by fumarate hydratase, class II: fumC (HPF16_1256).
(10) (S)-Malate => Oxaloacetate. (S)-Malate + Quinone <=> Oxaloacetate + Hydroquinone (R00361, EC 1.1.5.4). Catalysed by malate dehydrogenase (quinone): HPF16_0099.

[Further reactions]
- Pyruvate <=> Acetyl-CoA. 2 Reduced ferredoxin + Acetyl-CoA + CO2 + 2 H+ <=> 2 Oxidized ferredoxin + Pyruvate + CoA (R01196, EC 1.2.7.1, 1.2.7.11). Catalysed by pyruvate ferredoxin oxidoreductase alpha subunit: porA (HPF16_1053); pyruvate ferredoxin oxidoreductase beta subunit: porB (HPF16_1054); pyruvate ferredoxin oxidoreductase delta subunit: porD (HPF16_1052); pyruvate ferredoxin oxidoreductase gamma subunit: porG (HPF16_1051); 2-oxoglutarate/2-oxoacid ferredoxin oxidoreductase subunit alpha: oorA; 2-oxoglutarate/2-oxoacid ferredoxin oxidoreductase subunit beta: oorB.

[Modules complete in this genome]
- Citrate cycle, first carbon oxidation, oxaloacetate => 2-oxoglutarate (M00010)
- Pyruvate oxidation, pyruvate => acetyl-CoA (M00307)
